A KEGG organism pathway
Organism: Pseudoalteromonas sp. PS1M3 (Prokaryotes > Bacteria > other Gammaproteobacteria > Pseudoalteromonas)
Genes are placed on KEGG's reference pathway by orthology. The organism may not use every step.
Only part of this genome's gene assignments is listed here.

Reactions:
GTP => 2,5-Diamino-6-(5-phospho-D-ribosylamino)pyrimidin-4(3H)-one. GTP + 4 H2O <=> Formate + 2,5-Diamino-6-(5-phospho-D-ribosylamino)pyrimidin-4(3H)-one + 2 Orthophosphate (R00425, EC 3.5.4.25). Catalysed by GTP cyclohydrolase II: ribA (PS1M3_26740); 3,4-dihydroxy 2-butanone 4-phosphate synthase / GTP cyclohydrolase II: ribB (PS1M3_06170).
5-Amino-6-(5'-phospho-D-ribitylamino)uracil => 5-Amino-6-(1-D-ribitylamino)uracil. 5-Amino-6-(5'-phospho-D-ribitylamino)uracil + H2O <=> 5-Amino-6-(1-D-ribitylamino)uracil + Orthophosphate (R07280, EC 3.1.3.104). Catalysed by FMN hydrolase / 5-amino-6-(5-phospho-D-ribitylamino)uracil phosphatase: yigB (PS1M3_31520).
D-Ribulose 5-phosphate => L-3,4-Dihydroxybutan-2-one 4-phosphate. D-Ribulose 5-phosphate <=> L-3,4-Dihydroxybutan-2-one 4-phosphate + Formate (R07281, EC 4.1.99.12). Catalysed by 3,4-dihydroxy 2-butanone 4-phosphate synthase / GTP cyclohydrolase II: ribB.
5-Amino-6-(1-D-ribitylamino)uracil + L-3,4-Dihydroxybutan-2-one 4-phosphate => 6,7-Dimethyl-8-(D-ribityl)lumazine. 5-Amino-6-(1-D-ribitylamino)uracil + L-3,4-Dihydroxybutan-2-one 4-phosphate <=> 6,7-Dimethyl-8-(D-ribityl)lumazine + 2 H2O + Orthophosphate (R04457, EC 2.5.1.78). Catalysed by 6,7-dimethyl-8-ribityllumazine synthase: ribH (PS1M3_06180).
FMN => Riboflavin. FMN + H2O <=> Riboflavin + Orthophosphate (R00548, EC 3.1.3.102, 3.1.3.2). Catalysed by tartrate-resistant acid phosphatase type 5: PS1M3_07440; FMN hydrolase / 5-amino-6-(5-phospho-D-ribitylamino)uracil phosphatase: yigB.
Riboflavin => Reduced riboflavin. Reduced riboflavin + NADP+ <=> Riboflavin + NADPH + H+ (R05707, EC 1.5.1.41). Catalysed by NAD(P)H-flavin reductase: fre (PS1M3_31380).
FMN => Reduced FMN. Reduced FMN + NAD+ <=> FMN + NADH + H+ (R05705, EC 1.5.1.41). Catalysed by NAD(P)H-flavin reductase: fre.
Dimethylallyl phosphate + Reduced FMN => Prenylated FMNH2. Dimethylallyl phosphate + Reduced FMN <=> Prenylated FMNH2 + Orthophosphate (R11225, EC 2.5.1.129). Catalysed by flavin prenyltransferase: ubiX (PS1M3_06690).
Riboflavin => Reduced riboflavin. Reduced riboflavin + NAD+ <=> Riboflavin + NADH + H+ (R09750, EC 1.5.1.41). Catalysed by NAD(P)H-flavin reductase: fre.

Name of this pathway: Riboflavin metabolism - Pseudoalteromonas sp. PS1M3
KEGG pathway psps00740
Class: Metabolism > Metabolism of cofactors and vitamins

Modules complete in this genome:
Riboflavin biosynthesis, plants and bacteria, GTP => riboflavin/FMN/FAD (M00125)
